Pathway: Metabolic pathways - Bradyrhizobium icense (part 6 of 10)
KEGG pathway bic01100
Organism: Bradyrhizobium icense (Prokaryotes > Bacteria > Alphaproteobacteria > Bradyrhizobium)
The steps and any description are KEGG's general ones. This genome's genes are matched to them by orthology.

Ketone body biosynthesis, acetyl-CoA => acetoacetate/3-hydroxybutyrate/acetone (module M00088, partly present)
Step 3: (S)-3-Hydroxy-3-methylglutaryl-CoA <=> Acetoacetate + Acetyl-CoA. Reaction R01360 (LMTR13_00290, LMTR13_20975), as in step 8 of module M00036.
Step 4: Acetoacetate <=> (R)-3-Hydroxybutanoate. (R)-3-Hydroxybutanoate + NAD+ <=> Acetoacetate + NADH + H+ (R01361, EC 1.1.1.30). Catalysed by 3-hydroxybutyrate dehydrogenase: LMTR13_03640, LMTR13_09445, LMTR13_18405, LMTR13_29280.
Step 5: From the product of step 3: Acetoacetate <=> Acetone. Acetoacetate <=> Acetone + CO2 (R01366, EC 4.1.1.4). Catalysed by acetoacetate decarboxylase: LMTR13_18410.

Proline metabolism (module M00972, partly present)
Step 1: L-Ornithine <=> L-Glutamate 5-semialdehyde. L-Ornithine + 2-Oxoglutarate <=> L-Glutamate 5-semialdehyde + L-Glutamate (R00667, EC 2.6.1.13). Catalysed by ornithine--oxo-acid transaminase: LMTR13_28300.
Step 2: L-Glutamate 5-semialdehyde <=> (S)-1-Pyrroline-5-carboxylate. L-Glutamate 5-semialdehyde <=> (S)-1-Pyrroline-5-carboxylate + H2O (R03314). Non-enzymatic.
Step 3: (S)-1-Pyrroline-5-carboxylate <=> L-Proline. L-Proline + NAD+ <=> (S)-1-Pyrroline-5-carboxylate + NADH + H+ (R01248, EC 1.5.1.2). Catalysed by pyrroline-5-carboxylate reductase: LMTR13_33070. Alternatively: Reaction R01251 (LMTR13_33070), as in step 4 of module M00015.
Step 4: L-Proline <=> (S)-1-Pyrroline-5-carboxylate. Reaction R01253 (LMTR13_05545), as in step 1 of module M00970.

CMP-KDO biosynthesis, ribulose-5P => CMP-KDO (module M00063, partly present)
Step 1: D-Ribulose 5-phosphate <=> D-Arabinose 5-phosphate. D-Arabinose 5-phosphate <=> D-Ribulose 5-phosphate (R01530, EC 5.3.1.13). Catalysed by arabinose-5-phosphate isomerase: LMTR13_33955.
Step 2: D-Arabinose 5-phosphate <=> 3-Deoxy-D-manno-octulosonate 8-phosphate. 3-Deoxy-D-manno-octulosonate 8-phosphate + Orthophosphate <=> Phosphoenolpyruvate + D-Arabinose 5-phosphate + H2O (R03254, EC 2.5.1.55). Catalysed by 2-dehydro-3-deoxyphosphooctonate aldolase (KDO 8-P synthase): LMTR13_19235.
Step 3: 3-Deoxy-D-manno-octulosonate 8-phosphate <=> 3-Deoxy-D-manno-octulosonate. Reaction R03350. No gene is listed for this step.
Step 4: 3-Deoxy-D-manno-octulosonate <=> CMP-3-deoxy-D-manno-octulosonate. CTP + 3-Deoxy-D-manno-octulosonate <=> Diphosphate + CMP-3-deoxy-D-manno-octulosonate (R03351, EC 2.7.7.38). Catalysed by 3-deoxy-manno-octulosonate cytidylyltransferase (CMP-KDO synthetase): LMTR13_35350.

C1-unit interconversion, prokaryotes (module M00140, partly present)
Step 1: Tetrahydrofolate <=> 5,10-Methylenetetrahydrofolate. Reaction R00945 (glyA), as in step 6 of module M00532.
Step 2: 5,10-Methylenetetrahydrofolate <=> 5,10-Methenyltetrahydrofolate. 5,10-Methylenetetrahydrofolate + NADP+ <=> 5,10-Methenyltetrahydrofolate + NADPH (R01220, EC 1.5.1.5). Catalysed by methylenetetrahydrofolate dehydrogenase (NADP+) / methenyltetrahydrofolate cyclohydrolase: LMTR13_38170.
Step 3: 5,10-Methenyltetrahydrofolate <=> 10-Formyltetrahydrofolate. 5,10-Methenyltetrahydrofolate + H2O <=> 10-Formyltetrahydrofolate + H+ (R01655, EC 3.5.4.9). Catalysed by methylenetetrahydrofolate dehydrogenase (NADP+) / methenyltetrahydrofolate cyclohydrolase: LMTR13_38170.
Step 4: 10-Formyltetrahydrofolate <=> Tetrahydrofolate. Reaction R00943. No gene is listed for this step.

C4-dicarboxylic acid cycle, phosphoenolpyruvate carboxykinase type (module M00170, partly present)
Step 1: Phosphoenolpyruvate <=> Oxaloacetate. Reaction R00345 (LMTR13_28515), as in step 6 of module M00346.
Step 2: Oxaloacetate <=> L-Aspartate. L-Aspartate + 2-Oxoglutarate <=> Oxaloacetate + L-Glutamate (R00355, EC 2.6.1.1). Catalysed by aspartate aminotransferase: LMTR13_25020, LMTR13_25100, LMTR13_32825.
Step 3: L-Aspartate <=> Oxaloacetate. Reaction R00355 (LMTR13_25020, LMTR13_25100, LMTR13_32825), as in step 2 of module M00170.
Step 4: Oxaloacetate <=> Phosphoenolpyruvate. ATP + Oxaloacetate <=> ADP + Phosphoenolpyruvate + CO2 (R00341, EC 4.1.1.49). Catalysed by phosphoenolpyruvate carboxykinase (ATP): LMTR13_02380.

Isoleucine biosynthesis, pyruvate => 2-oxobutanoate (module M00535, partly present)
Step 1: Pyruvate <=> (R)-2-Methylmalate. Reaction R07399. No gene is listed for this step.
Step 2: (R)-2-Methylmalate <=> 2-Methylmaleate. (R)-2-Methylmalate <=> 2-Methylmaleate + H2O (R03896, EC 4.2.1.35). Catalysed by 3-isopropylmalate/(R)-2-methylmalate dehydratase large subunit: LMTR13_37850; 3-isopropylmalate/(R)-2-methylmalate dehydratase small subunit: LMTR13_37885.
Step 3: 2-Methylmaleate <=> D-erythro-3-Methylmalate. 2-Methylmaleate + H2O <=> D-erythro-3-Methylmalate (R03898, EC 4.2.1.35). Catalysed by 3-isopropylmalate/(R)-2-methylmalate dehydratase large subunit: LMTR13_37850; 3-isopropylmalate/(R)-2-methylmalate dehydratase small subunit: LMTR13_37885.
Step 4: D-erythro-3-Methylmalate <=> 2-Oxobutanoate. 2-Oxobutanoate + CO2 + NADH + H+ <=> D-erythro-3-Methylmalate + NAD+ (R00994, EC 1.1.1.85). Catalysed by 3-isopropylmalate dehydrogenase: LMTR13_29230, LMTR13_37930.

dTDP-L-Rha biosynthesis, Glc-1P => dTDP-L-Rha (module M00793, partly present)
Step 1: D-Glucose 1-phosphate <=> dTDP-glucose. dTTP + D-Glucose 1-phosphate <=> Diphosphate + dTDP-glucose (R02328, EC 2.7.7.24). Catalysed by glucose-1-phosphate thymidylyltransferase: LMTR13_10735.
Step 2: dTDP-glucose <=> dTDP-4-oxo-6-deoxy-D-glucose. dTDP-glucose <=> dTDP-4-oxo-6-deoxy-D-glucose + H2O (R06513, EC 4.2.1.46). Catalysed by dTDP-glucose 4,6-dehydratase: LMTR13_10740.
Step 3: dTDP-4-oxo-6-deoxy-D-glucose <=> dTDP-4-dehydro-beta-L-rhamnose (R06514, EC 5.1.3.13). Catalysed by dTDP-4-dehydrorhamnose 3,5-epimerase: LMTR13_09675.
Step 4: dTDP-4-dehydro-beta-L-rhamnose <=> dTDP-L-rhamnose. Reaction R02777. No gene is listed for this step.

Guanine ribonucleotide degradation, GMP => Urate (module M00959, partly present)
Step 1: GMP <=> Guanosine. GMP + H2O <=> Guanosine + Orthophosphate (R01227, EC 3.1.3.5). Catalysed by 5'-nucleotidase: LMTR13_30340; 5'/3'-nucleotidase: LMTR13_19445.
Step 2: Guanosine <=> Guanine. Guanosine + Orthophosphate <=> Guanine + alpha-D-Ribose 1-phosphate (R02147, EC 2.4.2.1). Catalysed by purine-nucleoside/S-methyl-5'-thioadenosine phosphorylase / adenosine deaminase: LMTR13_33030.
Step 3: Guanine <=> Xanthine. Reaction R01676. No gene is listed for this step.
Step 4: Xanthine <=> Urate. Reaction R02103 (LMTR13_02925, LMTR13_03885, LMTR13_20530, LMTR13_02920, LMTR13_03890, LMTR13_20535, LMTR13_31680, LMTR13_02915, LMTR13_03895, LMTR13_20540), as in step 7 of module M00958.

Thiamine salvage pathway, HMP/HET => TMP (module M00899, partly present)
Step 1: 5-(2-Hydroxyethyl)-4-methylthiazole <=> 4-Methyl-5-(2-phosphooxyethyl)thiazole. Reaction R04448. No gene is listed for this step.
Step 2: New starting compound: 4-Amino-5-hydroxymethyl-2-methylpyrimidine <=> 4-Amino-2-methyl-5-(phosphooxymethyl)pyrimidine. ATP + 4-Amino-5-hydroxymethyl-2-methylpyrimidine <=> ADP + 4-Amino-2-methyl-5-(phosphooxymethyl)pyrimidine (R03471, EC 2.7.1.49). Catalysed by hydroxymethylpyrimidine/phosphomethylpyrimidine kinase: LMTR13_28170.
Step 3: 4-Amino-2-methyl-5-(phosphooxymethyl)pyrimidine <=> 4-Amino-5-hydroxymethyl-2-methylpyrimidine diphosphate. Reaction R04509 (LMTR13_28170), as in step 7 of module M00895.
Step 4: 4-Amino-5-hydroxymethyl-2-methylpyrimidine diphosphate + 4-Methyl-5-(2-phosphooxyethyl)thiazole <=> Thiamin monophosphate. 4-Amino-5-hydroxymethyl-2-methylpyrimidine diphosphate + 4-Methyl-5-(2-phosphooxyethyl)thiazole <=> Diphosphate + Thiamin monophosphate (R03223, EC 2.5.1.3). Catalysed by thiamine-phosphate pyrophosphorylase: LMTR13_03825, LMTR13_31795.

Dimethylsulfoniopropionate (DMSP) degradation, demethylation pathway, DMSP => methanethiol (module M00990, partly present)
Step 1: S,S-Dimethyl-beta-propiothetin <=> 3-(Methylthio)propanoate. Reaction R10333. No gene is listed for this step.
Step 2: 3-(Methylthio)propanoate <=> 3-(Methylthio)propanoyl-CoA. ATP + 3-(Methylthio)propanoate + CoA <=> AMP + Diphosphate + 3-(Methylthio)propanoyl-CoA (R10820, EC 6.2.1.44). Catalysed by 3-(methylthio)propionyl---CoA ligase: LMTR13_20340, LMTR13_30480, LMTR13_30880.
Step 3: 3-(Methylthio)propanoyl-CoA <=> 3-(Methylthio)acryloyl-CoA. 3-(Methylthio)propanoyl-CoA + Acceptor <=> 3-(Methylthio)acryloyl-CoA + Reduced acceptor (R11130, EC 1.3.99.41). Catalysed by 3-(methylsulfanyl)propanoyl-CoA dehydrogenase: LMTR13_30280, LMTR13_36085.
Step 4: 3-(Methylthio)acryloyl-CoA <=> Methanethiol + Acetaldehyde. 3-(Methylthio)acryloyl-CoA + 2 H2O <=> Acetaldehyde + Methanethiol + CoA + CO2 (R10936, EC 4.2.1.155). Catalysed by (methylthio)acryloyl-CoA hydratase: LMTR13_35510.

UDP-ManNAc3NAcA biosynthesis, UDP-GlcNAc => UDP-ManNAc3NAcA (module M01035, partly present)
Step 1: UDP-N-acetyl-alpha-D-glucosamine <=> UDP-N-acetyl-2-amino-2-deoxy-D-glucuronate. UDP-N-acetyl-alpha-D-glucosamine + 2 NAD+ + H2O <=> UDP-N-acetyl-2-amino-2-deoxy-D-glucuronate + 2 NADH + 2 H+ (R00421, EC 1.1.1.136). Catalysed by UDP-N-acetyl-D-glucosamine dehydrogenase: LMTR13_09855.
Step 2: UDP-N-acetyl-2-amino-2-deoxy-D-glucuronate <=> UDP-2-acetamido-2-deoxy-alpha-D-ribo-hex-3-uluronate. UDP-N-acetyl-2-amino-2-deoxy-D-glucuronate + NAD+ <=> UDP-2-acetamido-2-deoxy-alpha-D-ribo-hex-3-uluronate + NADH + H+ (R10140, EC 1.1.1.335). Catalysed by UDP-N-acetyl-2-amino-2-deoxyglucuronate dehydrogenase: LMTR13_10760.
Step 3: UDP-2-acetamido-2-deoxy-alpha-D-ribo-hex-3-uluronate <=> UDP-2-acetamido-3-amino-2,3-dideoxy-alpha-D-glucuronate. UDP-2-acetamido-2-deoxy-alpha-D-ribo-hex-3-uluronate + L-Glutamate <=> UDP-2-acetamido-3-amino-2,3-dideoxy-alpha-D-glucuronate + 2-Oxoglutarate (R10141, EC 2.6.1.98). Catalysed by UDP-2-acetamido-2-deoxy-ribo-hexuluronate aminotransferase: LMTR13_28215.
Step 4: UDP-2-acetamido-3-amino-2,3-dideoxy-alpha-D-glucuronate <=> UDP-2,3-diacetamido-2,3-dideoxy-alpha-D-glucuronate. Reaction R10100. No gene is listed for this step.
Step 5: UDP-2,3-diacetamido-2,3-dideoxy-alpha-D-glucuronate <=> UDP-2,3-diacetamido-2,3-dideoxy-alpha-D-mannuronate. Reaction R09600. No gene is listed for this step.

UDP-MurNAc biosynthesis, anhMurNAc => UDP-MurNAc (module M00996, partly present)
Step 1: 1,6-Anhydro-N-acetyl-beta-muramate <=> N-Acetylmuramic acid 6-phosphate. ATP + 1,6-Anhydro-N-acetyl-beta-muramate + H2O <=> ADP + N-Acetylmuramic acid 6-phosphate (R12755, EC 2.7.1.170). Catalysed by anhydro-N-acetylmuramic acid kinase: LMTR13_21430.
Step 2: N-Acetylmuramic acid 6-phosphate <=> N-Acetylmuramate. Reaction R11785. No gene is listed for this step.
Step 3: N-Acetylmuramate <=> N-Acetylmuramic acid alpha-1-phosphate. N-Acetylmuramate + ATP <=> N-Acetylmuramic acid alpha-1-phosphate + ADP (R11024, EC 2.7.1.221). Catalysed by N-acetylmuramate 1-kinase: LMTR13_00645.
Step 4: N-Acetylmuramic acid alpha-1-phosphate <=> UDP-N-acetylmuramate. N-Acetylmuramic acid alpha-1-phosphate + UTP <=> UDP-N-acetylmuramate + Diphosphate (R11025, EC 2.7.7.99). Catalysed by N-acetyl-alpha-D-muramate 1-phosphate uridylyltransferase: LMTR13_00635.

C10-C20 isoprenoid biosynthesis, bacteria (module M00364, partly present)
Step 1: Dimethylallyl diphosphate + Isopentenyl diphosphate <=> Geranyl diphosphate. Dimethylallyl diphosphate + Isopentenyl diphosphate <=> Diphosphate + Geranyl diphosphate (R01658, EC 2.5.1.1). Catalysed by farnesyl diphosphate synthase: LMTR13_01485, LMTR13_26555.
Step 2: Geranyl diphosphate + Isopentenyl diphosphate <=> trans,trans-Farnesyl diphosphate. Geranyl diphosphate + Isopentenyl diphosphate <=> Diphosphate + trans,trans-Farnesyl diphosphate (R02003, EC 2.5.1.10). Catalysed by farnesyl diphosphate synthase: LMTR13_01485, LMTR13_26555.
Step 3: trans,trans-Farnesyl diphosphate + Isopentenyl diphosphate <=> Geranylgeranyl diphosphate. Reaction R02061. No gene is listed for this step.

Methionine degradation (module M00035, partly present)
Step 1: L-Methionine <=> S-Adenosyl-L-methionine. Orthophosphate + Diphosphate + S-Adenosyl-L-methionine <=> ATP + L-Methionine + H2O (R00177, EC 2.5.1.6). Catalysed by S-adenosylmethionine synthetase: LMTR13_11005, LMTR13_25380.
Step 2: S-Adenosyl-L-methionine <=> S-Adenosyl-L-homocysteine. Reaction R04858. No gene is listed for this step.
Step 3: S-Adenosyl-L-homocysteine <=> L-Homocysteine. S-Adenosyl-L-homocysteine + H2O <=> Adenosine + L-Homocysteine (R00192, EC 3.13.2.1). Catalysed by adenosylhomocysteinase: LMTR13_11010.
Step 4: L-Serine + L-Homocysteine <=> L-Cystathionine. Reaction R01290. No gene is listed for this step.

GABA biosynthesis, eukaryotes, putrescine => GABA (module M00135, partly present)
Step 1: Putrescine <=> N-Acetylputrescine. Reaction R01156. No gene is listed for this step.
Step 2: N-Acetylputrescine <=> N4-Acetylaminobutanal. N-Acetylputrescine + H2O + Oxygen <=> N4-Acetylaminobutanal + Ammonia + Hydrogen peroxide (R04025, EC 1.4.3.4). Catalysed by monoamine oxidase: LMTR13_38135.
Step 3: N4-Acetylaminobutanal <=> 4-Acetamidobutanoate. N4-Acetylaminobutanal + NAD+ + H2O <=> 4-Acetamidobutanoate + NADH + H+ (R05050, EC 1.2.1.3). Catalysed by aldehyde dehydrogenase (NAD+): LMTR13_14030, LMTR13_29060, LMTR13_33760.
Step 4: 4-Acetamidobutanoate <=> 4-Aminobutanoate. Reaction R01987. No gene is listed for this step.

Galactose degradation, Leloir pathway, galactose => alpha-D-glucose-1P (module M00632, partly present)
Step 1: D-Galactose <=> alpha-D-Galactose (R10619, EC 5.1.3.3). Catalysed by aldose 1-epimerase: LMTR13_13410.
Step 2: alpha-D-Galactose <=> alpha-D-Galactose 1-phosphate. Reaction R01092. No gene is listed for this step.
Step 3: alpha-D-Galactose 1-phosphate + UDP-glucose <=> UDP-alpha-D-galactose + D-Glucose 1-phosphate. Reaction R00955. No gene is listed for this step.
Step 4: UDP-alpha-D-galactose <=> UDP-glucose. UDP-glucose <=> UDP-alpha-D-galactose (R00291, EC 5.1.3.2). Catalysed by UDP-glucose 4-epimerase: LMTR13_10800, LMTR13_28280.

Glycogen degradation, glycogen => glucose-6P (module M00855, partly present)
Step 1: Starch <=> D-Glucose 1-phosphate. Starch + Orthophosphate <=> Amylose + D-Glucose 1-phosphate (R02111, EC 2.4.1.1). Catalysed by glycogen phosphorylase: LMTR13_02410; 4-alpha-glucanotransferase: LMTR13_06620.
Step 2: D-Glucose 1-phosphate <=> D-Glucose 6-phosphate (R08639, EC 5.4.2.2). Catalysed by phosphoglucomutase: LMTR13_05420; phosphomannomutase / phosphoglucomutase: LMTR13_02475.

Ectoine degradation, ectoine => aspartate (module M00919, partly present)
Step 1: Ectoine <=> N(alpha)-Acetyl-L-2,4-diaminobutyrate. Ectoine + H2O <=> N(alpha)-Acetyl-L-2,4-diaminobutyrate (R09800, EC 3.5.4.44). Catalysed by ectoine hydrolase: LMTR13_25345, LMTR13_25690, LMTR13_25715, LMTR13_25880, LMTR13_25960.
Step 2: N(alpha)-Acetyl-L-2,4-diaminobutyrate <=> L-2,4-Diaminobutanoate. Reaction R09801. No gene is listed for this step.
Step 3: L-2,4-Diaminobutanoate <=> L-Aspartate 4-semialdehyde. L-Glutamate + L-Aspartate 4-semialdehyde <=> 2-Oxoglutarate + L-2,4-Diaminobutanoate (R06977, EC 2.6.1.76). Catalysed by diaminobutyrate-2-oxoglutarate transaminase: LMTR13_26045; L-2,4-diaminobutyrate transaminase: LMTR13_26010.
Step 4: L-Aspartate 4-semialdehyde <=> L-Aspartate. Reaction R09805. No gene is listed for this step.

Further reactions
  (25R)-3alpha,7alpha,12alpha-Trihydroxy-5beta-cholestan-26-oyl-CoA <=> (25S)-3alpha,7alpha,12alpha-Trihydroxy-5beta-cholestan-26-oyl-CoA (R08734, EC 5.1.99.4). Catalysed by alpha-methylacyl-CoA racemase: LMTR13_37150.
  (25R)-3alpha,7alpha-Dihydroxy-5beta-cholestanoyl-CoA <=> (25S)-3alpha,7alpha-Dihydroxy-5beta-cholestanoyl-CoA (R08739, EC 5.1.99.4). Catalysed by alpha-methylacyl-CoA racemase: LMTR13_37150.
  3-Hydroxypropionyl-CoA <=> Propenoyl-CoA. 3-Hydroxypropionyl-CoA <=> Propenoyl-CoA + H2O (R03045, EC 4.2.1.17). Catalysed by enoyl-CoA hydratase: LMTR13_11180; 3-hydroxyacyl-CoA dehydrogenase / enoyl-CoA hydratase / 3-hydroxybutyryl-CoA epimerase: LMTR13_31910, LMTR13_36075.
  Propenoyl-CoA <=> Propanoyl-CoA. Propanoyl-CoA + NADP+ <=> Propenoyl-CoA + NADPH + H+ (R00919, EC 1.3.1.-). Catalysed by acrylyl-CoA reductase (NADPH): LMTR13_07550.
  3-Methylfumaryl-CoA <=> (3S)-Citramalyl-CoA. 3-Methylfumaryl-CoA + H2O <=> (3S)-Citramalyl-CoA (R09282, EC 4.2.1.153). Catalysed by 3-methylfumaryl-CoA hydratase: LMTR13_05605.
  3-Oxo-OPC8-CoA <=> OPC6-CoA. OPC6-CoA + Acetyl-CoA <=> CoA + 3-Oxo-OPC8-CoA (R07891, EC 2.3.1.16). Catalysed by acetyl-CoA acyltransferase: LMTR13_25490, LMTR13_30190, LMTR13_30555, LMTR13_35655.
  3-Oxo-OPC6-CoA <=> OPC4-CoA. OPC4-CoA + Acetyl-CoA <=> CoA + 3-Oxo-OPC6-CoA (R07895, EC 2.3.1.16). Catalysed by acetyl-CoA acyltransferase: LMTR13_25490, LMTR13_30190, LMTR13_30555, LMTR13_35655.
  3-Oxo-OPC4-CoA <=> (+)-7-Isojasmonic acid CoA. (+)-7-Isojasmonic acid CoA + Acetyl-CoA <=> CoA + 3-Oxo-OPC4-CoA (R07899, EC 2.3.1.16). Catalysed by acetyl-CoA acyltransferase: LMTR13_25490, LMTR13_30190, LMTR13_30555, LMTR13_35655.
  2-Oxoglutarate + Acetyl-CoA <=> (R)-2-Hydroxybutane-1,2,4-tricarboxylate. Acetyl-CoA + H2O + 2-Oxoglutarate <=> (R)-2-Hydroxybutane-1,2,4-tricarboxylate + CoA (R00271, EC 2.3.3.14). Catalysed by homocitrate synthase NifV: LMTR13_26450.
  5-Methylthio-D-ribose <=> S-Methyl-5-thio-D-ribose 1-phosphate. ATP + 5-Methylthio-D-ribose <=> ADP + S-Methyl-5-thio-D-ribose 1-phosphate (R04143, EC 2.7.1.100). Catalysed by 5-methylthioribose kinase: LMTR13_18830.
  5'-Methylthioadenosine <=> S-Methyl-5-thio-D-ribose 1-phosphate. 5'-Methylthioadenosine + Orthophosphate <=> Adenine + S-Methyl-5-thio-D-ribose 1-phosphate (R01402, EC 2.4.2.28). Catalysed by 5'-methylthioadenosine phosphorylase: LMTR13_10620; purine-nucleoside/S-methyl-5'-thioadenosine phosphorylase / adenosine deaminase: LMTR13_33030.
  S-Methyl-5-thio-D-ribose 1-phosphate <=> S-Methyl-5-thio-D-ribulose 1-phosphate (R04420, EC 5.3.1.23). Catalysed by methylthioribose-1-phosphate isomerase: LMTR13_10625.
  Geranylgeranyl diphosphate <=> Prephytoene diphosphate. 2 Geranylgeranyl diphosphate <=> Diphosphate + Prephytoene diphosphate (R02065, EC 2.5.1.32). Catalysed by 15-cis-phytoene synthase: LMTR13_19490.
  Prephytoene diphosphate <=> 15-cis-Phytoene. Prephytoene diphosphate <=> Diphosphate + 15-cis-Phytoene (R04218, EC 2.5.1.32). Catalysed by 15-cis-phytoene synthase: LMTR13_19490.
  trans-Anhydromevalonate 5-phosphate <=> Isopentenyl phosphate. trans-Anhydromevalonate 5-phosphate <=> Isopentenyl phosphate + CO2 (R12895, EC 4.1.1.126). Catalysed by flavin prenyltransferase: LMTR13_21065.
  (5S,6S)-6-Amino-5-hydroxycyclohexa-1,3-diene-1-carboxylate <=> (1R,6S)-6-Amino-5-oxocyclohex-2-ene-1-carboxylate (R09707, EC 5.3.3.17). Catalysed by trans-2,3-dihydro-3-hydroxyanthranilate isomerase: LMTR13_08245, LMTR13_15845.
  5-Methylphenazine-1-carboxylate <=> Pyocyanine. 5-Methylphenazine-1-carboxylate + NADH + Oxygen <=> Pyocyanine + NAD+ + CO2 + H2O (R11346, EC 1.14.13.218). Catalysed by 5-methylphenazine-1-carboxylate 1-monooxygenase: LMTR13_07380, LMTR13_29995.
  Dolichyl phosphate D-mannose + [Protein]-L-serine <=> (Man)1 (Ser/Thr)1. Dolichyl phosphate D-mannose + [Protein]-L-serine <=> Dolichyl phosphate + G13027 (R07620, EC 2.4.1.109). Catalysed by dolichyl-phosphate-mannose-protein mannosyltransferase: LMTR13_31990.
  5-Oxopentanoate <=> Glutarate. 5-Oxopentanoate + NAD+ + H2O <=> Glutarate + NADH + H+ (R02401, EC 1.2.1.20). Catalysed by succinate-semialdehyde dehydrogenase / glutarate-semialdehyde dehydrogenase: gabD (LMTR13_00925), gabD (LMTR13_13975), LMTR13_26005, LMTR13_32205.
  Glutaryl-CoA <=> Crotonoyl-CoA. Glutaryl-CoA + Electron-transferring flavoprotein <=> Crotonoyl-CoA + Reduced electron-transferring flavoprotein + CO2 (R02488, EC 1.3.8.6). Catalysed by glutaryl-CoA dehydrogenase: LMTR13_30505.
  D-Lysine <=> 6-Amino-2-oxohexanoate (R13034). Catalysed by D-lysine oxidase: LMTR13_28865.
  L-Pipecolate <=> (S)-2,3,4,5-Tetrahydropyridine-2-carboxylate. (S)-2,3,4,5-Tetrahydropyridine-2-carboxylate <=> L-Pipecolate (R08414). Catalysed by L-pipecolate oxidase: LMTR13_26100.
  L-2-Aminoadipate <=> 2-Oxoadipate. L-2-Aminoadipate + 2-Oxoglutarate <=> 2-Oxoadipate + L-Glutamate (R01939, EC 2.6.1.39). Catalysed by 2-aminoadipate transaminase: LMTR13_30525.
  D-Ribulose 1-phosphate <=> Glycerone phosphate. D-Ribulose 1-phosphate <=> Glycerone phosphate + Glycolaldehyde (R12696, EC 4.1.2.17). Catalysed by L-fuculose-phosphate aldolase: LMTR13_10615.
  Demethylmenaquinol <=> Menaquinol. Demethylmenaquinol + S-Adenosyl-L-methionine <=> Menaquinol + S-Adenosyl-L-homocysteine (R09736, EC 2.1.1.163). Catalysed by demethylmenaquinone methyltransferase / 2-methoxy-6-polyprenyl-1,4-benzoquinol methylase: LMTR13_00670.
  Coproporphyrin III <=> Fe-coproporphyrin III. Fe-coproporphyrin III + 2 H+ <=> Coproporphyrin III + Fe2+ (R11329, EC 4.99.1.9). Catalysed by protoporphyrin/coproporphyrin ferrochelatase: LMTR13_33975.
  L-Galactose <=> L-Galactono-1,4-lactone. L-Galactose + NAD+ <=> L-Galactono-1,4-lactone + NADH + H+ (R07675, EC 1.1.1.122). Catalysed by D-threo-aldose 1-dehydrogenase: LMTR13_14095.
  5,10-Methylenetetrahydromethanopterin <=> 5-Methyl-5,6,7,8-tetrahydromethanopterin. 5,10-Methylenetetrahydromethanopterin + Reduced coenzyme F420 <=> 5-Methyl-5,6,7,8-tetrahydromethanopterin + Coenzyme F420 (R04464, EC 1.5.98.2). Catalysed by 5,10-methylenetetrahydromethanopterin reductase: LMTR13_24555, LMTR13_24680.
  Glycine <=> 5-Aminolevulinate. Succinyl-CoA + Glycine <=> 5-Aminolevulinate + CoA + CO2 (R00830, EC 2.3.1.37). Catalysed by 5-aminolevulinate synthase: LMTR13_03045, LMTR13_14120.
  Sirohydrochlorin <=> Siroheme. Siroheme + 2 H+ <=> Fe2+ + Sirohydrochlorin (R02864, EC 4.99.1.4). Catalysed by uroporphyrin-III C-methyltransferase / precorrin-2 dehydrogenase / sirohydrochlorin ferrochelatase: LMTR13_03585.
  N-Acetyl-L-citrulline <=> L-Citrulline. N-Acetyl-L-citrulline + H2O <=> Acetate + L-Citrulline (R09107, EC 3.5.1.16). Catalysed by acetylornithine deacetylase: LMTR13_13995, LMTR13_22160.
  Anthraniloyl-CoA <=> 2-Methylquinolin-4-ol. Anthraniloyl-CoA + 2 Malonyl-CoA <=> 2-Methylquinolin-4-ol + 3 CO2 + 3 CoA (R12049, EC 2.3.1.-). Catalysed by acyl carrier protein: LMTR13_22680.
  Indoleglycerol phosphate <=> Indole. Indoleglycerol phosphate <=> Indole + D-Glyceraldehyde 3-phosphate (R02340, EC 4.2.1.20). Catalysed by tryptophan synthase alpha chain: LMTR13_00570; tryptophan synthase beta chain: LMTR13_00565.
  Nitrogen <=> Ammonia. 16 ATP + Nitrogen + 8 Reduced ferredoxin + 8 H+ + 16 H2O <=> 16 Orthophosphate + 16 ADP + 8 Oxidized ferredoxin + 2 Ammonia + Hydrogen (R05185, EC 1.18.6.1). Catalysed by nitrogenase molybdenum-iron protein alpha chain: LMTR13_26845; nitrogenase iron protein NifH: LMTR13_26465; nitrogenase molybdenum-iron protein beta chain: LMTR13_26840.
  Acetate <=> Acetyl-CoA. ATP + Acetate + CoA <=> AMP + Diphosphate + Acetyl-CoA (R00235, EC 6.2.1.1). Catalysed by acetyl-CoA synthetase: LMTR13_04675, LMTR13_05140, LMTR13_23310, LMTR13_38320.
  L-Gulonate <=> L-Gulono-1,4-lactone. L-Gulono-1,4-lactone + H2O <=> L-Gulonate (R02933, EC 3.1.1.17). Catalysed by gluconolactonase: LMTR13_06220, LMTR13_06850, LMTR13_28510, LMTR13_29050, LMTR13_31930.
  5,10-Methylenetetrahydrofolate <=> 5-Methyltetrahydrofolate. 5-Methyltetrahydrofolate + NAD+ <=> 5,10-Methylenetetrahydrofolate + NADH + H+ (R07168, EC 1.5.1.54). Catalysed by methylenetetrahydrofolate reductase (NADH): LMTR13_11125, LMTR13_35365.
  L-4-Hydroxyphenylglycine + L-Arginine + L-Serine <=> Nocardicin G. 5 ATP + 3 L-4-Hydroxyphenylglycine + L-Arginine + L-Serine + H2O <=> 5 AMP + 5 Diphosphate + Nocardicin G + L-4-Hydroxyphenylglycyl-L-arginine (R10880). Catalysed by MbtH protein: LMTR13_30775.
  Phosphoenolpyruvate <=> 3-Phosphonopyruvate (R00661, EC 5.4.2.9). Catalysed by phosphoenolpyruvate phosphomutase: LMTR13_25005, LMTR13_25105.
  Thiamin monophosphate <=> Thiamine. Thiamin monophosphate + H2O <=> Thiamine + Orthophosphate (R02135, EC 3.1.3.1). Catalysed by alkaline phosphatase: LMTR13_38050.
  2-trans,6-trans-Farnesal <=> Farnesoic acid. 2-trans,6-trans-Farnesal + NAD+ + H2O <=> Farnesoic acid + NADH + H+ (R08146, EC 1.2.1.3). Catalysed by aldehyde dehydrogenase (NAD+): LMTR13_14030, LMTR13_29060, LMTR13_33760.
  3-Ureidopropionate <=> beta-Alanine. 3-Ureidopropionate + H2O <=> beta-Alanine + CO2 + Ammonia (R00905, EC 3.5.1.6). Catalysed by beta-ureidopropionase / N-carbamoyl-L-amino-acid hydrolase: LMTR13_21160, LMTR13_28715.
  (R)-3-Ureidoisobutyrate <=> (R)-3-Amino-2-methylpropanoate. (R)-3-Ureidoisobutyrate + H2O <=> (R)-3-Amino-2-methylpropanoate + CO2 + Ammonia (R04666, EC 3.5.1.6). Catalysed by beta-ureidopropionase / N-carbamoyl-L-amino-acid hydrolase: LMTR13_21160, LMTR13_28715.
  (S)-Allantoin <=> Allantoate. (S)-Allantoin + H2O <=> Allantoate (R02425, EC 3.5.2.5). Catalysed by allantoinase: LMTR13_29765.
  Nicotinate <=> 6-Hydroxynicotinate. Nicotinate + H2O + 2 Ferricytochrome <=> 6-Hydroxynicotinate + 2 Ferrocytochrome + 2 H+ (R09473, EC 1.17.2.1). Catalysed by nicotinate dehydrogenase subunit A: LMTR13_10455, LMTR13_29575; nicotinate dehydrogenase subunit B: LMTR13_29580.
  L-Threonine <=> 2-Oxobutanoate. L-Threonine <=> 2-Oxobutanoate + Ammonia (R00996, EC 4.3.1.19). Catalysed by threonine dehydratase: LMTR13_04500, LMTR13_25340, LMTR13_26075, LMTR13_28155, LMTR13_31160, LMTR13_34960.
  7,8-Dihydroneopterin 3'-triphosphate <=> 6-Pyruvoyltetrahydropterin. 7,8-Dihydroneopterin 3'-triphosphate <=> 6-Pyruvoyltetrahydropterin + Triphosphate (R04286, EC 4.2.3.12). Catalysed by 6-pyruvoyltetrahydropterin/6-carboxytetrahydropterin synthase: LMTR13_07265.
  Ammonia <=> L-Glutamine. ATP + L-Glutamate + Ammonia <=> ADP + Orthophosphate + L-Glutamine (R00253, EC 6.3.1.2). Catalysed by glutamine synthetase: LMTR13_18620, LMTR13_19085, LMTR13_22080, LMTR13_36395.
  Very-long-chain acyl-CoA <=> Very-long-chain alpha-carboxyacyl-CoA. ATP + Very-long-chain acyl-CoA + HCO3- <=> ADP + Orthophosphate + Very-long-chain alpha-carboxyacyl-CoA (R13256, EC 6.4.1.-). Catalysed by acetyl-CoA/propionyl-CoA/long-chain acyl-CoA carboxylase, biotin carboxylase, biotin carboxyl carrier protein: LMTR13_24375.
  (2R)-3-Sulfolactate <=> 3-Sulfopyruvate. (2R)-3-Sulfolactate + NAD+ <=> 3-Sulfopyruvate + NADH + H+ (R07136, EC 1.1.1.37). Catalysed by malate dehydrogenase: LMTR13_37670.
  3-Oxopropanoate <=> Acetyl-CoA. 3-Oxopropanoate + CoA + NAD+ <=> Acetyl-CoA + CO2 + NADH + H+ (R00705, EC 1.2.1.18, 1.2.1.27). Catalysed by malonate-semialdehyde dehydrogenase (acetylating) / methylmalonate-semialdehyde dehydrogenase: LMTR13_23330.
  3-Oxopropanoate <=> Acetyl-CoA. 3-Oxopropanoate + CoA + NADP+ <=> Acetyl-CoA + CO2 + NADPH + H+ (R00706, EC 1.2.1.18). Catalysed by malonate-semialdehyde dehydrogenase (acetylating) / methylmalonate-semialdehyde dehydrogenase: LMTR13_23330.
  2-Hydroxy-5-carboxymethylmuconate semialdehyde <=> 5-Carboxymethyl-2-hydroxymuconate. 2-Hydroxy-5-carboxymethylmuconate semialdehyde + NAD+ + H2O <=> 5-Carboxymethyl-2-hydroxymuconate + NADH + H+ (R04418, EC 1.2.1.60). Catalysed by 5-carboxymethyl-2-hydroxymuconic-semialdehyde dehydrogenase: LMTR13_28450.
  5-Carboxymethyl-2-hydroxymuconate <=> 5-Carboxy-2-oxohept-3-enedioate (R04379, EC 5.3.3.10). Catalysed by 5-carboxymethyl-2-hydroxymuconate isomerase: LMTR13_28445.
  GTP <=> (8S)-3',8-Cyclo-7,8-dihydroguanosine 5'-triphosphate. GTP + S-Adenosyl-L-methionine + Reduced acceptor <=> (8S)-3',8-Cyclo-7,8-dihydroguanosine 5'-triphosphate + 5'-Deoxyadenosine + L-Methionine + Acceptor (R09394, EC 4.1.99.22). Catalysed by GTP 3',8-cyclase: LMTR13_14630.
  Precursor Z <=> Molybdopterin. Precursor Z + 2 Thiocarboxy-[sulfur-carrier protein] <=> Molybdopterin + 2 Sulfur-carrier protein (R09395, EC 2.8.1.12). Catalysed by molybdopterin synthase catalytic subunit: LMTR13_33165.
  Adenylated molybdopterin <=> Molybdoenzyme molybdenum cofactor. Adenylated molybdopterin + Molybdate <=> Molybdoenzyme molybdenum cofactor + AMP + H2O (R09735, EC 2.10.1.1). Catalysed by molybdopterin molybdotransferase: LMTR13_06510, LMTR13_06515, LMTR13_06545, LMTR13_19120.
  L-Serine <=> Pyruvate. L-Serine <=> Pyruvate + Ammonia (R00220, EC 4.3.1.19). Catalysed by threonine dehydratase: LMTR13_04500, LMTR13_25340, LMTR13_26075, LMTR13_28155, LMTR13_31160, LMTR13_34960.
  3-Aminopropanal <=> beta-Alanine. 3-Aminopropanal + NAD+ + H2O <=> beta-Alanine + NADH + H+ (R00904, EC 1.2.1.3). Catalysed by aldehyde dehydrogenase (NAD+): LMTR13_14030, LMTR13_29060, LMTR13_33760.
  8-Amino-7-(carboxyamino)nonanoate <=> Dethiobiotin. 8-Amino-7-(carboxyamino)nonanoate + ATP <=> Dethiobiotin + ADP + Orthophosphate (R12934, EC 6.3.3.3). Catalysed by dethiobiotin synthetase: LMTR13_27340.
  D-Glucose 1-phosphate <=> CDP-glucose. CTP + D-Glucose 1-phosphate <=> Diphosphate + CDP-glucose (R00956, EC 2.7.7.33). Catalysed by glucose-1-phosphate cytidylyltransferase: LMTR13_09685.
  L-Histidine <=> Hercynine. L-Histidine + 3 S-Adenosyl-L-methionine + H+ <=> Hercynine + 3 S-Adenosyl-L-homocysteine (R01169, EC 2.1.1.44). Catalysed by L-histidine Nalpha-methyltransferase: LMTR13_15500.
  1D-myo-Inositol 3-phosphate <=> myo-Inositol. 1D-myo-Inositol 3-phosphate + H2O <=> myo-Inositol + Orthophosphate (R01187, EC 3.1.3.25). Catalysed by myo-inositol-1(or 4)-monophosphatase: LMTR13_03815, LMTR13_33340.
  gamma-L-Glutamylputrescine <=> gamma-Glutamyl-gamma-aminobutyraldehyde. gamma-L-Glutamylputrescine + H2O + Oxygen <=> gamma-Glutamyl-gamma-aminobutyraldehyde + Ammonia + Hydrogen peroxide (R07415, EC 1.4.3.-). Catalysed by gamma-glutamylputrescine oxidase: LMTR13_14050.
  2-Oxo-2,3-dihydrofuran-5-acetate <=> 3-Oxoadipate. 2-Oxo-2,3-dihydrofuran-5-acetate + H2O <=> 3-Oxoadipate (R02991, EC 3.1.1.24). Catalysed by 3-oxoadipate enol-lactonase: LMTR13_14355, LMTR13_15705, LMTR13_24620.
  1-Acyl-sn-glycerol 3-phosphate <=> Phosphatidate. Phosphatidate + CoA <=> 1-Acyl-sn-glycerol 3-phosphate + Acyl-CoA (R02241, EC 2.3.1.51). Catalysed by 1-acyl-sn-glycerol-3-phosphate acyltransferase: LMTR13_16070.
  1,2-Diacyl-sn-glycerol <=> Triacylglycerol. Triacylglycerol + CoA <=> 1,2-Diacyl-sn-glycerol + Acyl-CoA (R02251, EC 2.3.1.20). Catalysed by wax synthase / diacylglycerol O-acyltransferase: LMTR13_28850.
  1-Pyrroline-4-hydroxy-2-carboxylate <=> 2,5-Dioxopentanoate. 1-Pyrroline-4-hydroxy-2-carboxylate + H2O <=> 2,5-Dioxopentanoate + Ammonia (R02280, EC 3.5.4.22). Catalysed by 1-pyrroline-4-hydroxy-2-carboxylate deaminase: LMTR13_20970.
  2,5-Dioxopentanoate <=> 2-Oxoglutarate. 2,5-Dioxopentanoate + NADP+ + H2O <=> 2-Oxoglutarate + NADPH + H+ (R00264, EC 1.2.1.3). Catalysed by aldehyde dehydrogenase (NAD+): LMTR13_14030, LMTR13_29060, LMTR13_33760.
